One subsystem of Path2Models BMID000000140389, a genome-scale metabolic model of Brucella suis VBI22: 27 reactions and 47 genes.
The model assigns no subsystems; reactions are grouped by the KEGG pathway of their KEGG reaction, so a group may be only a fragment of its pathway. Arrows are two-way because the pipeline did not curate directions.

1. D-fructose-1,6-bisphosphate D-glyceraldehyde-3-phosphate-lyase (glycerone-phosphate-forming), EC 4.1.2.13
   D-fructofuranose 1,6-bisphosphate(4-) <=> D-glyceraldehyde 3-phosphate + glycerone phosphate  (intracellular)
   Genes: BSVBI22_B0863 or MetaCyc_GJTI_2372_MONOMER or MetaCyc_GJTI_3098_MONOMER

2. D-Fructose-1,6-bisphosphate 1-phosphohydrolase, EC 3.1.3.11
   H2O + D-fructofuranose 1,6-bisphosphate(4-) <=> beta-D-fructofuranose 6-phosphate(2-) + phosphate  (intracellular)
   Genes: BSVBI22_A1269 or BSVBI22_B0864 or MetaCyc_GJTI_3099_MONOMER or MetaCyc_GJTI_1292_MONOMER

3. ATP:D-fructose-6-phosphate 1-phosphotransferase, EC 2.7.1.11
   H(+) + D-fructofuranose 1,6-bisphosphate(4-) + ADP <=> ATP + beta-D-fructofuranose 6-phosphate(2-)  (intracellular)
   Genes: BSVBI22_A1269 or BSVBI22_B0864

4. (S)-malate:NAD+ oxidoreductase, EC 1.1.1.299, 1.1.1.37, 1.1.1.38
   H(+) + NADH(2-) + oxaloacetate <=> NAD(+) + (S)-malate  (intracellular)
   Genes: BSVBI22_A1923

5. (S)-Malate:CoA ligase (ADP-forming), EC 6.2.1.9
   CoA + ATP + (S)-malate <=> (S)-malyl-CoA + ADP + phosphate  (intracellular)
   Genes: MetaCyc_GJTI_1966_MONOMER

6. (3S)-3-carboxy-3-hydroxypropanoyl-CoA glyoxylate-lyase (acetyl-CoA-forming), EC 4.1.3.24
   acetyl-CoA(4-) + glyoxylate <=> (S)-malyl-CoA  (intracellular)
   Genes: MetaCyc_GJTI_2393_MONOMER

7. 3-Phospho-D-glycerate:NAD+ 2-oxidoreductase, EC 1.1.1.95
   H(+) + NADH(2-) + 3-phospho-hydroxypyruvate <=> 3-phospho-D-glycerate + NAD(+)  (intracellular)
   Genes: BSVBI22_A1681 or BSVBI22_B0449 or MetaCyc_GJTI_2679_MONOMER or MetaCyc_GJTI_1718_MONOMER

8. 2-Phospho-D-glycerate 2,3-phosphomutase, EC 5.4.2.1, 5.4.2.4
   3-phospho-D-glycerate <=> 2-phospho-D-glycerate  (intracellular)
   Genes: BSVBI22_B1043 or MetaCyc_GJTI_3280_MONOMER

9. 2-phospho-D-glycerate hydro-lyase (phosphoenolpyruvate-forming), EC 4.2.1.11
   H2O + phosphoenolpyruvate <=> 2-phospho-D-glycerate  (intracellular)
   Genes: BSVBI22_A1128 or MetaCyc_GJTI_1148_MONOMER

10. ATP:(R)-glycerate 2-phosphotransferase, EC 2.7.1.165, 2.7.1.31
   H(+) + 2-phospho-D-glycerate + ADP <=> D-glycerate + ATP  (intracellular)
   Genes: MetaCyc_GJTI_361_MONOMER

11. D-Glycerate:NAD+ 2-oxidoreductase, EC 1.1.1.26, 1.1.1.29, 1.1.1.79, 1.1.1.81
   H(+) + NADH(2-) + 3-hydroxypyruvate <=> D-glycerate + NAD(+)  (intracellular)
   Genes: BSVBI22_A0005 or BSVBI22_A0356 or MetaCyc_GJTI_3210_MONOMER or MetaCyc_GJTI_361_MONOMER

12. methanol:NAD+ oxidoreductase, EC 1.1.1.244
   H(+) + NADH(2-) + formaldehyde <=> methanol + NAD(+)  (intracellular)
   Genes: BSVBI22_B0351

13. Methanol:oxygen oxidereductase, EC 1.1.3.13
   hydrogen peroxide + formaldehyde <=> methanol + dioxygen  (intracellular)
   Genes: BSVBI22_B0351

14. methanol:ferricytochrome-c oxidoreductase, EC 1.1.2.7
   2 H(+) + 2 ferrocytochrome c + formaldehyde <=> methanol + 2 ferricytochrome c  (intracellular)
   Genes: BSVBI22_B0351

15. 3-Phosphoserine:2-oxoglutarate aminotransferase, EC 2.6.1.52
   2-oxoglutarate + O-phospho-L-serine <=> 3-phospho-hydroxypyruvate + L-glutamate  (intracellular)
   Genes: BSVBI22_A1683 or MetaCyc_GJTI_1720_MONOMER

16. O-phospho-L-serine phosphohydrolase, EC 3.1.3.2, 3.1.3.26, 3.1.3.3, 3.1.3.8
   H2O + O-phospho-L-serine <=> L-serine + phosphate  (intracellular)
   Genes: BSVBI22_A1385 or MetaCyc_GJTI_1411_MONOMER

17. 5,10-Methylenetetrahydrofolate:glycine hydroxymethyltransferase, EC 2.1.2.1
   (6R)-5,10-methylenetetrahydrofolate + H2O + glycine <=> L-serine + (6S)-5,6,7,8-tetrahydrofolate  (intracellular)
   Genes: BSVBI22_A0761 or BSVBI22_B0719 or MetaCyc_GJTI_770_MONOMER

18. 5,10-methylenetetrahydromethanopterin:glycine hydroxymethyltransferase, EC 2.1.2.-, 2.1.2.1
   H2O + glycine + 5,10-methylenetetrahydromethanopterin(3-) <=> L-serine + 5,6,7,8-tetrahydromethanopterin(3-)  (intracellular)
   Genes: BSVBI22_A0761

19. L-Serine:glyoxylate aminotransferase, EC 2.6.1.45
   L-serine + glyoxylate <=> glycine + 3-hydroxypyruvate  (intracellular)
   Genes: BSVBI22_A0761

20. ATP:acetate phosphotransferase, EC 2.7.2.1, 2.7.2.15
   acetyl phosphate(2-) + ADP <=> acetate + ATP  (intracellular)
   Genes: BSVBI22_B0382 or MetaCyc_GJTI_2612_MONOMER

21. Acetate:CoA ligase (AMP-forming), EC 6.2.1.1
   diphosphate(3-) + AMP + acetyl-CoA(4-) <=> CoA + acetate + ATP  (intracellular)
   Genes: BSVBI22_A1807 or BSVBI22_B0446 or MetaCyc_GJTI_2676_MONOMER or MetaCyc_GJTI_1844_MONOMER

22. S-Formylglutathione hydrolase, EC 3.1.2.12
   H2O + S-formylglutathionate(1-) <=> H(+) + formate + glutathione  (intracellular)
   Genes: BSVBI22_A0127

23. S-(hydroxymethyl)glutathione synthase, EC 4.4.1.22
   formaldehyde + glutathione <=> S-(hydroxymethyl)glutathione(1-)  (intracellular)

24. phosphate:oxaloacetate carboxy-lyase (adding phosphate;phosphoenolpyruvate-forming), EC 4.1.1.31
   H(+) + oxaloacetate + phosphate <=> CO(2) + H2O + phosphoenolpyruvate  (intracellular)
   Genes: BSVBI22_A2085

25. pyruvate:ferredoxin 2-oxidoreductase (CoA-acetylating), EC 1.2.7.-, 1.2.7.1
   H(+) + CO(2) + reduced ferredoxin + acetyl-CoA(4-) <=> CoA + oxidized ferredoxin + pyruvate  (intracellular)
   Genes: BSVBI22_A1122 or BSVBI22_A1123 or BSVBI22_A1124 or BSVBI22_A1125 or BSVBI22_A1914 or BSVBI22_B0033 or BSVBI22_B0521

26. ATP:pyruvate,water phosphotransferase, EC 2.7.9.2
   H2O + pyruvate + ATP <=> 2 H(+) + AMP + phosphoenolpyruvate + phosphate  (intracellular)
   Genes: BSVBI22_A1744

27. acetyl-CoA:phosphate acetyltransferase, EC 2.3.1.8
   CoA + acetyl phosphate(2-) <=> acetyl-CoA(4-) + phosphate  (intracellular)
   Genes: MetaCyc_GJTI_1030_MONOMER

Genes: BSVBI22_B0863, MetaCyc_GJTI_2372_MONOMER, MetaCyc_GJTI_3098_MONOMER, BSVBI22_A1128, MetaCyc_GJTI_1148_MONOMER, BSVBI22_B1043, MetaCyc_GJTI_3280_MONOMER, BSVBI22_A1269, BSVBI22_B0864, MetaCyc_GJTI_3099_MONOMER, MetaCyc_GJTI_1292_MONOMER, BSVBI22_A1807, BSVBI22_B0446, MetaCyc_GJTI_2676_MONOMER, MetaCyc_GJTI_1844_MONOMER, BSVBI22_A1923, BSVBI22_A1681, BSVBI22_B0449, MetaCyc_GJTI_2679_MONOMER, MetaCyc_GJTI_1718_MONOMER, BSVBI22_A1683, MetaCyc_GJTI_1720_MONOMER, BSVBI22_A1385, MetaCyc_GJTI_1411_MONOMER, BSVBI22_A0761, BSVBI22_B0719, MetaCyc_GJTI_770_MONOMER, BSVBI22_A0005, BSVBI22_A0356, MetaCyc_GJTI_3210_MONOMER, MetaCyc_GJTI_361_MONOMER, BSVBI22_B0382, MetaCyc_GJTI_2612_MONOMER, BSVBI22_A0127, BSVBI22_B0351, BSVBI22_A1122, BSVBI22_A1123, BSVBI22_A1124, BSVBI22_A1125, BSVBI22_A1914, BSVBI22_B0033, BSVBI22_B0521, BSVBI22_A2085, BSVBI22_A1744, MetaCyc_GJTI_1030_MONOMER, MetaCyc_GJTI_1966_MONOMER, MetaCyc_GJTI_2393_MONOMER

Subsystem: Methane metabolism